B_thetaiotaomicron_VPI5482 (cumbof/muODE): L-leucine biosynthesis
Organism: an organism or community that the file does not name
11 reactions and 6 genes.

reaction | equation | compartment | EC | gene rule | PMID
rxn00735_c0: (2R,3S)-3-methylmalate:NAD+ oxidoreductase | NAD + D-erythro-3-Methylmalate → CO2 + NADH + 2-Oxobutyrate | cytosol | 1.1.1.85 | NC_004663_1_1906 | -
rxn00806_c0: L-Leucine:2-oxoglutarate aminotransferase | 2-Oxoglutarate + L-Leucine ⇌ L-Glutamate + 4MOP | cytosol | 2.6.1.42 | NC_004663_1_3994 | -
rxn00903_c0: L-Valine:2-oxoglutarate aminotransferase | 2-Oxoglutarate + L-Valine ⇌ L-Glutamate + 3-Methyl-2-oxobutanoate | cytosol | 2.6.1.42 | NC_004663_1_3994 | -
rxn01575_c0: L-Isoleucine:2-oxoglutarate aminotransferase | 2-Oxoglutarate + L-Isoleucine ⇌ L-Glutamate + 3MOP | cytosol | 2.6.1.42 | NC_004663_1_3994 | -
rxn00902_c0: acetyl-CoA:3-methyl-2-oxobutanoate C-acetyltransferase (thioester-hydrolysing, carboxymethyl-forming) | H2O + Acetyl-CoA + 3-Methyl-2-oxobutanoate → H+ + CoA + 2-Isopropylmalate | cytosol | 2.3.3.13 | NC_004663_1_1907 or NC_004663_1_1910 | -
rxn02789_c0: 2-Isopropylmalate hydro-lyase | 2-Isopropylmalate ⇌ H2O + 2-Isopropylmaleate | cytosol | 4.2.1.33 | NC_004663_1_1908 and NC_004663_1_1909 | -
rxn02811_c0: 3-Isopropylmalate hydro-lyase | 3-Isopropylmalate ⇌ H2O + 2-Isopropylmaleate | cytosol | 4.2.1.33 | NC_004663_1_1908 and NC_004663_1_1909 | -
rxn12193_c0: 3-isopropylmalate dehydratase | 2-Isopropylmalate ⇌ 3-Isopropylmalate | cytosol | 4.2.1.33 | NC_004663_1_1908 and NC_004663_1_1909 | -
rxn03062_c0: 3-Isopropylmalate:NAD+ oxidoreductase | NAD + 3-Isopropylmalate ⇌ H+ + NADH + 2-isopropyl-3-oxosuccinate | cytosol | 1.1.1.85 | NC_004663_1_1906 | -
rxn01208_c0: 2-Oxo-4-methyl-3-carboxypentanoate decarboxylation | H+ + 2-isopropyl-3-oxosuccinate → CO2 + 4MOP | cytosol | 1.1.1.85 | - | -
rxn11245_c0: 3-isopropylmalate dehydrogenase | NAD + 3-Isopropylmalate → CO2 + NADH + 4MOP | cytosol | 1.1.1.85 | NC_004663_1_1906 | -